Model Exported from COBRA Toolbox (emilpaulitz/PCM): Cyanoamino acid metabolism
Organism: Arabidopsis thaliana
3 reactions and 10 genes.

- Cysteine + Hydrogen cyanide ⇌ H+, proton + Hydrosulfide + 3-Cyano-L-alanine in the chloroplast. L-cysteine hydrogen-sulfide-lyase (adding HCN) (EC 4.4.1.9), encoded by Potri.002G160800 or Potri.014G086300. Evidence and GPR from Uniprot or BRENDA
- H2O, water + 3-Cyano-L-alanine → L-Asparagine in the chloroplast. L-asparagine hydro-lyase (3-cyanoalanine-forming) (EC 3.5.5.4, 4.2.1.65), encoded by Potri.004G199600 or Potri.006G207700 or Potri.009G161001 or Potri.016G074200. Evidence and GPR from Uniprot or BRENDA
- H2O, water + L-Asparagine → Ammonia + Aspartate in the chloroplast. L-asparagine amidohydrolase (EC 3.5.1.1, 3.5.1.38, 3.5.5.4), encoded by Potri.004G199600 or Potri.006G207700 or Potri.009G161001 or Potri.016G074200 or Potri.002G122900 or Potri.014G080600 or Potri.012G063400 or Potri.014G022900. Evidence and GPR from Uniprot or BRENDA

Genes: Potri.004G199600, Potri.006G207700, Potri.009G161001, Potri.016G074200, Potri.002G122900, Potri.014G080600, Potri.012G063400, Potri.014G022900, Potri.002G160800, Potri.014G086300